Glyoxylate and dicarboxylate metabolism in Companilactobacillus crustorum
Subsystem of Lactobacillus crustorum JCM 15951 (Tjmoutinho/Lactobacillus), a genome-scale metabolic model of Companilactobacillus crustorum. It holds 5 reactions and 5 genes.
The model file names no subsystems; reactions are grouped by the subsystem or pathway that their identifiers have in BiGG, VMH, KEGG or MetaCyc, so a group may be only a fragment of its pathway.

1. (3R)-3-Hydroxybutanoyl-CoA hydro-lyase (rxn02168_c), EC 4.2.1.55
   (R)-3-Hydroxybutanoyl-CoA ⇌ H2O + Crotonyl-CoA  (cytosol)
   Genes: 1423737_._3_._peg_._350 or 1423737_._3_._peg_._351

2. (R)-Glycerate:NAD+ oxidoreductase (rxn01280_c), EC 1.1.1.60
   NAD + Glycerate ⇌ NADH + H+ + Tartronate semialdehyde  (cytosol)
   Genes: 1423737_._3_._peg_._2159 or 1423737_._3_._peg_._2159

3. (R)-Glycerate:NADP+ oxidoreductase (rxn01281_c), EC 1.1.1.60
   NADP + Glycerate ⇌ NADPH + H+ + Tartronate semialdehyde  (cytosol)
   Genes: 1423737_._3_._peg_._2159 or 1423737_._3_._peg_._2159

4. glycine synthase (rxn00908_c), EC 1.4.4.2, 1.8.1.4, 2.1.2.10
   NAD + Glycine + Tetrahydrofolate ⇌ NADH + CO2 + NH3 + 5-10-Methylenetetrahydrofolate  (cytosol)
   Genes: 1423737_._3_._peg_._1447

5. hydroxypyruvate carboxy-lyase (glycolaldehyde-forming) (rxn01014_c), EC 4.1.1.40
   H+ + Hydroxypyruvate ⇌ CO2 + Glycolaldehyde  (cytosol)
   Genes: 1423737_._3_._peg_._38

Genes: 1423737_._3_._peg_._350, 1423737_._3_._peg_._351, 1423737_._3_._peg_._2159, 1423737_._3_._peg_._1447, 1423737_._3_._peg_._38